Fischerella-sp-NIES-3754 (paromita98/RECONSTRUCTION-OF-GENOME-SCALE-METABOLIC-MODEL): 1,3-dimethylbenzene degradation to 3-methylbenzoate
Organism: an organism or community that the file does not name
8 reactions and 4 genes.

1. 4-hydroxybenzaldehyde:NAD+ oxidoreductase, EC 1.2.1.28
   H2O + NAD + p-Hydroxybenzaldehyde <-> 2 H+ + NADH + 4-Hydroxybenzoate  (cytosol)
   Genes: NZ_AP017305_1_109127_107763 or NZ_AP017305_1_5547762_5546326 or NZ_AP017305_1_5583304_5581871

2. Benzaldehyde:NAD+ oxidoreductase, EC 1.2.1.28
   H2O + NAD + Benzaldehyde <-> 2 H+ + NADH + Benzoate  (cytosol)
   Genes: NZ_AP017305_1_109127_107763 or NZ_AP017305_1_5547762_5546326 or NZ_AP017305_1_5583304_5581871

3. Phenylethylalcohol:NAD+ oxidoreductase, EC 1.1.1.1
   NAD + 2-phenylethanol <-> H+ + NADH + alpha-Tolualdehyde  (cytosol)

4. 4-Hydroxyphenylethanol:NAD+ oxidoreductase, EC 1.1.1.1
   NAD + Tyrosol <-> H+ + NADH + 4-Hydroxyphenylacetaldehyde  (cytosol)

5. p-Methylbenzaldehyde:NADP+ oxidoreductase, EC 1.2.1.7
   H2O + NADP + p-Tolualdehyde <-> 2 H+ + NADPH + Toluate  (cytosol)
   Genes: NZ_AP017305_1_109127_107763 or NZ_AP017305_1_1502109_1500820 or NZ_AP017305_1_5547762_5546326

6. rxn03934, EC 1.2.1.7
   H2O + NADP + o-Tolualdehyde <-> 2 H+ + NADPH + o-Toluate  (cytosol)
   Genes: NZ_AP017305_1_109127_107763 or NZ_AP017305_1_1502109_1500820 or NZ_AP017305_1_5547762_5546326

7. rxn03935, EC 1.2.1.7
   H2O + NADP + m-Tolualdehyde <-> 2 H+ + NADPH + m-toluate  (cytosol)
   Genes: NZ_AP017305_1_109127_107763 or NZ_AP017305_1_1502109_1500820 or NZ_AP017305_1_5547762_5546326

8. 3-hydroxybenzaldehyde:NAD+ oxidoreductase, EC 1.2.1.28
   H2O + NAD + 3-Hydroxybenzaldehyde <-> 2 H+ + NADH + 3-Hydroxybenzoate  (cytosol)
   Genes: NZ_AP017305_1_109127_107763 or NZ_AP017305_1_5547762_5546326 or NZ_AP017305_1_5583304_5581871

Genes: NZ_AP017305_1_109127_107763, NZ_AP017305_1_5547762_5546326, NZ_AP017305_1_5583304_5581871, NZ_AP017305_1_1502109_1500820